One subsystem of Pseudomonas putida KT2440 (brsynth/rptools), a genome-scale metabolic model of Pseudomonas putida KT2440: 3 reactions and 6 genes.

- D-alanine <-> L-alanine in the cytoplasm. R20F27F8B (EC 5.1.1.1), encoded by Q88CB2_PSEPK. Rhea 20249, 20250; KEGG R00401; MetaNetX MNXR95693.
- NH4(+) + pyruvate <-> L-serine in the cytoplasm. R8B7D9DD0_1 (EC 4.3.1.15, 4.3.1.17, 4.3.1.19), encoded by Q88I57_PSEPK or Q88P66_PSEPK or Q88R37_PSEPK. Rhea 19169, 19170; KEGG R00220, R00223; MetaNetX MNXR104339.
- NH4(+) + pyruvate <-> L-serine in the cytoplasm. R8B7D9DD0_2 (EC 4.3.1.15, 4.3.1.17, 4.3.1.19), encoded by Q88CN1_PSEPK or Q88HB4_PSEPK. Rhea 19169, 19170; KEGG R00220, R00223; MetaNetX MNXR104339.

Genes: Q88CB2_PSEPK, Q88I57_PSEPK, Q88P66_PSEPK, Q88R37_PSEPK, Q88CN1_PSEPK, Q88HB4_PSEPK

Subsystem: seed:Pyruvate Alanine Serine Interconversions/beta Alanine to Malonate semialdehyde